One subsystem of Generated by homology with MetaCyc database (JunGeng/Microbiota-D3), a genome-scale metabolic model of an organism or community that the file does not name: 3 reactions and 3 genes.

reaction | equation | compartment | EC | gene rule | PMID
formate--tetrahydrofolate ligase;formate:tetrahydrofolate ligase;formyltetrahydrofolate synthetase;formate:tetrahydropteroylpolyglutamate ligase;formate-tetrahydrofolate ligase | ATP + formate + H4PteGlun <-> ADP + FORMYL-THF-GLU-N + phosphate | system | 6.3.4.3 | WP_008119629.1 | -
methenyl tetrahydrofolate cyclohydrolase;methenyltetrahydrofolate cyclohydrolase;5,10-methenyltetrahydrofolate 5-hydrolase (decyclizing);5,10-methenyl-tetrahydropteroyl-[gamma-Glu] 5-hydrolase (decyclizing) | 5-10-METHENYL-THF-GLU-N + H2O <-> FORMYL-THF-GLU-N + H+ | system | 3.5.4.9 | WP_008119662.1 or WP_040893213.1 | -
NADP-dependent methylene tetrahydrofolate dehydrogenase;NADP+-dependent methylenetetrahydrofolate dehydrogenase;NADP-dependent methylenetetrahydrofolate dehydrogenase;5,10-methylenetetrahydrofolate:NADP+ oxidoreductase | (-)CH2H4folate + NADP+ <-> 5-10-METHENYL-THF-GLU-N + NADPH | system | 1.5.1.5 | WP_040893213.1 | -

Genes: WP_008119629.1, WP_040893213.1, WP_008119662.1

Subsystem: formate assimilation into 5,10-methylenetetrahydrofolate